Nucleotide interconversion in Enterococcus faecalis SF370
Subsystem of AGORA2 Enterococcus faecalis SF370, a genome-scale metabolic model of Enterococcus faecalis SF370, version 2.01. It holds 71 reactions and 35 genes.

reaction | equation | compartment | EC | gene rule | PMID
23PDE2: 2,3-Cyclic UMP 3-nucleotidohydrolase | 2,3-cyclic UMP(1-) + H2O -> 3-UMP(2-) + H+ | cytosol | 3.1.4.16 | UM3_RS04315 or UM3_RS17870 | -
23PDE4: 2,3-Cyclic CMP 3-nucleotidohydrolase | 2,3-Cyclic CMP + H2O -> 3-cmp + H+ | cytosol | 3.1.4.16 | UM3_RS17870 or UM3_RS04315 | -
23PDE7: 2,3-Cyclic AMP 3-nucleotidohydrolase | 2,3-Cyclic AMP + H2O -> 3-AMP(2-) + H+ | cytosol | 3.1.4.16 | UM3_RS17870 or UM3_RS04315 | -
23PDE9: 2,3-Cyclic GMP 3-nucleotidohydrolase | 2,3-Cyclic GMP + H2O -> 3-GMP + H+ | cytosol | 3.1.4.16 | UM3_RS04315 or UM3_RS17870 | -
ADK1: Adenylate Kinase | AMP + ATP <-> 2 ADP | cytosol | 2.7.4.3 | 1158655.3.255_17.peg | -
ADK2: adenylate kinase (Inorganic triphosphate) | AMP + triphosphate(5-) <-> ADP + Diphosphate | cytosol | 2.7.4.3 | UM3_RS05075 | -
ADK3: Adentylate Kinase (GTP) | AMP + GTP <-> ADP + GDP | cytosol | 2.7.4.10, 2.7.4.4 | 1158655.3.255_17.peg | -
ADNCYC: Adenylate Cyclase | ATP -> 3,5-cyclic AMP(1-) + Diphosphate | cytosol | 4.6.1.1 | UM3_RS17065 or UM3_RS17065 | -
ADPRDP: ADPribose Diphosphatase | ADPribose + H2O -> AMP + 2 H+ + alpha-D-Ribose 5-phosphate | cytosol | 3.6.1.13 | UM3_RS17180 | -
BPNT: 3, 5-Bisphosphate Nucleotidase | H2O + adenosine 3,5-bismonophosphate(4-) -> AMP + phosphate | cytosol | 3.1.3.7, 3.1.3.97 | - | -
CYTDK1: ATPcytidine 5-Phosphotransferase | ATP + Cytidine -> ADP + CMP + H+ | cytosol | 2.7.1.213, 2.7.1.48 | UM3_RS08355 | -
CYTDK2: cytidine kinase (GTP) | Cytidine + GTP -> CMP + GDP + H+ | cytosol | 2.7.1.213, 2.7.1.48 | UM3_RS08355 | -
CYTK1: Cytidylate Kinase (CMP) | ATP + CMP <-> ADP + CDP | cytosol | 2.7.4.14, 2.7.4.25 | UM3_RS11945 | -
ADK5: adenylate kinase (CTP) | AMP + CTP <-> ADP + CDP | cytosol | - | 1158655.3.255_17.peg | -
NDPK3: Nucleoside-Diphosphate Kinase (ATP:CDP) | ATP + CDP <-> ADP + CTP | cytosol | 2.7.4.6 | UM3_RS09360 | -
RNTR3: ribonucleoside-triphosphate reductase (CTP) | CTP + Reduced thioredoxin -> dCTP + H2O + Oxidized thioredoxin | cytosol | 1.17.4.2 | UM3_RS17430 | -
ADK8: adenylate kinase (dCTP) | AMP + dCTP <-> ADP + dCDP | cytosol | - | 1158655.3.255_17.peg | -
CYTK2: Cytidylate Kinase (dCMP) | ATP + dCMP <-> ADP + dCDP | cytosol | 2.7.4.13, 2.7.4.14, 2.7.4.25 | UM3_RS11945 | -
NDPK7: Nucleoside-Diphosphate Kinase (ATP:dCDP) | ATP + dCDP <-> ADP + dCTP | cytosol | 2.7.4.6 | UM3_RS09360 | -
RNDR3: Ribonucleoside-Diphosphate Reductase (CDP) | CDP + Reduced thioredoxin -> dCDP + H2O + Oxidized thioredoxin | cytosol | 1.17.4.1 | UM3_RS06595 and (UM3_RS06605 or UM3_RS11680) and UM3_RS06600 | -
DURIK1: Deoxyuridine Kinase (ATP:Deoxyuridine) | ATP + Deoxyuridine -> ADP + dUMP + H+ | cytosol | 2.7.1.145, 2.7.1.21 | UM3_RS16525 | -
TMDS: Thymidylate Synthase | dUMP + 5,10-Methylenetetrahydrofolate -> 7,8-Dihydrofolate + dTMP | cytosol | 2.1.1.45 | 1158655.3.1554_20.peg | -
DTMPK: DTMP Kinase | ATP + dTMP -> ADP + dTDP | cytosol | 2.7.4.12, 2.7.4.13, 2.7.4.9 | UM3_RS17480 | -
ADK10: adenylate kinase (dTTP) | AMP + dTTP <-> ADP + dTDP | cytosol | - | 1158655.3.255_17.peg | -
NDPK4: Nucleoside-Diphosphate Kinase (ATP:dTDP) | ATP + dTDP <-> ADP + dTTP | cytosol | 2.7.4.6 | UM3_RS09360 | -
DURIPP: Deoxyuridine Phosphorylase | Deoxyuridine + phosphate <-> 2-Deoxy-D-ribose 1-phosphate + uracil | cytosol | 2.4.2.1, 2.4.2.2, 2.4.2.3, 2.4.2.4 | (UM3_RS04885 or UM3_RS04890) or UM3_RS04835 | -
INSH: Inosine hydrolase | H2O + Inosine -> Hypoxanthine + D-ribose | cytosol | 3.2.2.8 | UM3_RS13705 | -
HXAND: hypoxanthine dehydrogenase | H2O + Hypoxanthine + NAD+ -> H+ + NADH + Xanthine | cytosol | 1.17.1.4 | UM3_RS16595 or UM3_RS16595 | -
PUNP7: Purine-Nucleoside Phosphorylase (Xanthosine) | phosphate + xanthosine <-> alpha-D-Ribose 1-phosphate + Xanthine | cytosol | 2.4.2.-, 2.4.2.1 | UM3_RS04885 or UM3_RS04890 | -
PUNP1: Purine-Nucleoside Phosphorylase (Adenosine) | Adenosine + phosphate <-> Adenine + alpha-D-Ribose 1-phosphate | cytosol | 2.4.2.1 | UM3_RS04890 or UM3_RS04885 | -
ADD: adenine deaminase | Adenine + H2O + H+ -> Hypoxanthine + Ammonium | cytosol | 3.5.4.2 | UM3_RS10350 | -
NDPK1: Nucleoside-Diphosphate Kinase (ATP:GDP) | ATP + GDP <-> ADP + GTP | cytosol | 2.7.4.6 | UM3_RS09360 | -
NDPK2: Nucleoside-Diphosphate Kinase (ATP:UDP) | ATP + UDP <-> ADP + UTP | cytosol | 2.7.4.6 | 1158655.3.1033_16.peg | -
CTPS1: CTP Synthase (NH3) | ATP + Ammonium + UTP -> ADP + CTP + 2 H+ + phosphate | cytosol | 6.3.4.2 | UM3_RS09985 | -
CYTDK4: UTPcytidine 5-phosphotransferase | Cytidine + UTP -> CMP + H+ + UDP | cytosol | 2.7.1.48 | UM3_RS08355 | -
RNTR4: ribonucleoside-triphosphate reductase (UTP) | Reduced thioredoxin + UTP -> dUTP + H2O + Oxidized thioredoxin | cytosol | 1.17.4.2 | UM3_RS17430 | -
ADK11: adenylate kinase (dUTP) | AMP + dUTP <-> ADP + dUDP | cytosol | - | 1158655.3.255_17.peg | -
NDPK6: Nucleoside-Diphosphate Kinase (ATP:dUDP) | ATP + dUDP <-> ADP + dUTP | cytosol | 2.7.4.6 | UM3_RS09360 | -
UTPATPT: Uridine triphosphate:AMP phosphotransferase | AMP + UTP <-> ADP + UDP | cytosol | 2.7.4.10 | 1158655.3.255_17.peg | -
NTD7: 5-Nucleotidase (AMP) | AMP + H2O -> Adenosine + phosphate | cytosol | 3.1.3.5 | UM3_RS04315 | -
RNDR1: Ribonucleoside-Diphosphate Reductase (ADP) | ADP + Reduced thioredoxin -> dADP + H2O + Oxidized thioredoxin | cytosol | 1.17.4.1 | UM3_RS06600 and (UM3_RS11680 or UM3_RS06605) and UM3_RS06595 | -
ADK7: adenylate kinase (dATP) | AMP + dATP <-> ADP + dADP | cytosol | - | 1158655.3.255_17.peg | -
GK2: guanylate kinase (GMPdATP) | dATP + GMP <-> dADP + GDP | cytosol | 2.7.4.8 | UM3_RS18850 or UM3_RS16715 | -
NDPK8: Nucleoside-Diphosphate Kinase (ATP:dADP) | ATP + dADP <-> ADP + dATP | cytosol | 2.7.4.6 | UM3_RS09360 | -
r0345: ATP:AMP Phosphotransferase Ec:2.7.4.11 | ATP + dAMP(2-) <-> ADP + dADP | cytosol | 2.7.4.11 | UM3_RS05075 | -
RNDR2: Ribonucleoside-Diphosphate Reductase (GDP) | GDP + Reduced thioredoxin -> dGDP + H2O + Oxidized thioredoxin | cytosol | 1.17.4.1 | UM3_RS06600 and (UM3_RS06605 or UM3_RS11680) and UM3_RS06595 | -
ADK9: adenylate kinase (dGTP) | AMP + dGTP <-> ADP + dGDP | cytosol | - | 1158655.3.255_17.peg | -
DGK1: Deoxyguanylate Kinase (dGMP:ATP) | ATP + dGMP <-> ADP + dGDP | cytosol | 2.7.4.12, 2.7.4.13, 2.7.4.8 | UM3_RS16715 or UM3_RS18850 | -
NDPK5: Nucleoside-Diphosphate Kinase (ATP:dGDP) | ATP + dGDP <-> ADP + dGTP | cytosol | 2.7.4.6 | UM3_RS09360 | -
RNDR4: Ribonucleoside-Diphosphate Reductase (UDP) | Reduced thioredoxin + UDP -> dUDP + H2O + Oxidized thioredoxin | cytosol | 1.17.4.1 | (UM3_RS11680 or UM3_RS06605) and UM3_RS06600 and UM3_RS06595 | -
RNTR1: ribonucleoside-triphosphate reductase (ATP) | ATP + Reduced thioredoxin -> dATP + H2O + Oxidized thioredoxin | cytosol | 1.17.4.2 | UM3_RS17430 | -
RNTR2: ribonucleoside-triphosphate reductase (GTP) | GTP + Reduced thioredoxin -> dGTP + H2O + Oxidized thioredoxin | cytosol | 1.17.4.2 | UM3_RS17430 | -
SADT: Sulfate Adenylyltransferase | ATP + H+ + sulfate -> 5-adenylyl sulfate(2-) + Diphosphate | cytosol | 2.7.7.4 | 1158655.3.1314_11.peg | -
TMDK1: Thymidine Kinase (ATP:Thymidine) | ATP + Thymidine -> ADP + dTMP + H+ | cytosol | 2.7.1.145, 2.7.1.21 | UM3_RS16525 | -
URIDK1: uridylate kinase (UMP) | ATP + UMP -> ADP + UDP | cytosol | 2.7.4.22 | 1158655.3.2277_15.peg | -
ADSS: Adenylosuccinate Synthase | L-aspartate + GTP + IMP -> N6-(1,2-Dicarboxyethyl)-AMP + GDP + 2 H+ + phosphate | cytosol | 6.3.4.4 | 1158655.3.56.peg | -
CYTDK3: ITPcytidine 5-phosphotransferase | Cytidine + ITP(3-) -> CMP + H+ + IDP(3-) | cytosol | 2.7.4.14 | UM3_RS11945 | -
NDPK9: Nucleoside-Diphosphate Kinase (ATP:IDP) | ATP + IDP(3-) <-> ADP + ITP(3-) | cytosol | 2.7.4.6 | UM3_RS09360 | -
DADA: Deoxyadenosine Deaminase | 2-deoxyadenosine + H2O + H+ -> Deoxyinosine + Ammonium | cytosol | 3.5.4.4 | UM3_RS04825 | -
DADNK: Deoxyadenosine Kinase | ATP + 2-deoxyadenosine -> ADP + dAMP(2-) + H+ | cytosol | 2.7.1.145, 2.7.1.74, 2.7.1.76 | UM3_RS07965 and UM3_RS07965 | -
NTD6: 5-Nucleotidase (dAMP) | dAMP(2-) + H2O -> 2-deoxyadenosine + phosphate | cytosol | 3.1.3.5, 3.1.3.89 | UM3_RS04315 | -
GK1: Guanylate Kinase (GMP:ATP) | ATP + GMP <-> ADP + GDP | cytosol | 2.7.4.8 | UM3_RS16715 or UM3_RS18850 | -
GMPR: GMP Reductase | GMP + 2 H+ + NADPH -> IMP + NADP+ + Ammonium | cytosol | 1.7.1.7 | 1158655.3.2306.peg | -
IMPD: IMP Dehydrogenase | H2O + IMP + NAD+ -> H+ + NADH + Xanthosine 5-phosphate | cytosol | 1.1.1.205 | 1158655.3.200_19.peg | -
GMPS2: GMP Synthase | ATP + L-glutamine + H2O + Xanthosine 5-phosphate -> AMP + L-glutamate + GMP + 2 H+ + Diphosphate | cytosol | 6.3.5.2 | 1158655.3.4_17.peg | -
NTD9: 5-Nucleotidase (GMP) | GMP + H2O -> Guanosine + phosphate | cytosol | 3.1.3.5 | UM3_RS04315 | -
GNNUC: Guanosine ribohydrolase | Guanosine + H2O -> Guanine + D-ribose | cytosol | 3.2.2.1 | UM3_RS13705 | -
NTD10: 5-Nucleotidase (XMP) | H2O + Xanthosine 5-phosphate -> phosphate + xanthosine | cytosol | 3.1.3.5 | UM3_RS04315 | -
XTSNH: Xanthosine hydrolase | H2O + xanthosine -> D-ribose + Xanthine | cytosol | 3.2.2.8 | UM3_RS13705 | -
NTD8: 5-Nucleotidase (dGMP) | dGMP + H2O -> Deoxyguanosine + phosphate | cytosol | 3.1.3.5, 3.1.3.89 | UM3_RS04315 | -
r0456: ATP:Deoxyguanosine 5-Phosphotransferase | ATP + Deoxyguanosine -> ADP + dGMP + H+ | cytosol | 2.7.1.113 | UM3_RS07965 and UM3_RS07965 | -